AGORA2 Cutibacterium acnes HL110PA2: Unassigned
Organism: Cutibacterium acnes HL110PA2
5 reactions and 23 genes.

1. Propanoate:CoA ligase (AMP-forming) irreversible (r0318i)
   ATP + proton + Propionate -> Propinol adenylate + Diphosphate  (cytosol)
   Genes: HMPREF9576_RS04480 or HMPREF9576_RS12580 or HMPREF9576_RS04475

2. Propinol Adenylate:Coa Ligase (AMP-Forming) Ec:6.2.1.17 Ec:6.2.1.1 (r0220)
   Propinol adenylate + Coenzyme A <-> AMP + proton + Propanoyl-CoA  (cytosol)
   Genes: HMPREF9576_RS04475 or HMPREF9576_RS12580 or HMPREF9576_RS04480
   MetaNetX MNXR5630

3. ATP:(R)-Glycerate 3-Phosphotransferase Ec:2.7.1.31 (r0339)
   ATP + D-glycerate -> 3-Phospho-D-glycerate + ADP + proton  (cytosol)
   Genes: (HMPREF9576_RS04660 or HMPREF9576_RS04715 or HMPREF9576_RS0111620 or HMPREF9576_RS09955 or HMPREF9576_RS03545 or HMPREF9576_RS04675 or HMPREF9576_RS12720 or HMPREF9576_RS04705 or HMPREF9576_RS07710 or HMPREF9576_RS09570 or HMPREF9576_RS08325 or HMPREF9576_RS03585 or HMPREF9576_RS10455 or HMPREF9576_RS09985 or HMPREF9576_RS02580 or HMPREF9576_RS11865 or HMPREF9576_RS12315) or (WP_002524933.1 or HMPREF9576_RS02925)
   MetaNetX MNXR2756

4. Isocitrate:NADP+ Oxidoreductase (Decarboxylating) Ec:1.1.1.42 (r0422)
   Isocitrate + Nicotinamide adenine dinucleotide phosphate <-> oxalatosuccinate(3-) + proton + Nicotinamide adenine dinucleotide phosphate - reduced  (cytosol)
   Genes: HMPREF9576_RS00645
   KEGG R01899; MetaNetX MNXR105340

5. Oxalosuccinate:NADP+ Oxidoreductase (Decarboxylating) Ec:1.1.1.42 (r0082)
   oxalatosuccinate(3-) + proton -> 2-Oxoglutarate + Carbon dioxide  (cytosol)
   Genes: HMPREF9576_RS00645
   KEGG R00268; MetaNetX MNXR105305

Genes: HMPREF9576_RS00645, HMPREF9576_RS04475, HMPREF9576_RS12580, HMPREF9576_RS04480, HMPREF9576_RS04660, HMPREF9576_RS04715, HMPREF9576_RS0111620, HMPREF9576_RS09955, HMPREF9576_RS03545, HMPREF9576_RS04675, HMPREF9576_RS12720, HMPREF9576_RS04705, HMPREF9576_RS07710, HMPREF9576_RS09570, HMPREF9576_RS08325, HMPREF9576_RS03585, HMPREF9576_RS10455, HMPREF9576_RS09985, HMPREF9576_RS02580, HMPREF9576_RS11865, HMPREF9576_RS12315, WP_002524933.1, HMPREF9576_RS02925